One subsystem of L_lactis_NZ9000 (DriesClose/Validation-PaRMMoSaHN), a genome-scale metabolic model of an organism or community that the file does not name: 34 reactions and 3 genes.

1. sn-Glycerol-3-phosphate:NAD+ 2-oxidoreductase, EC 1.1.1.8
   H+ + NADH + Glycerone-phosphate => NAD + Glycerol-3-phosphate  (cytosol)
   Genes: KDHFCO_05840

2. sn-Glycerol-3-phosphate:NADP+ 2-oxidoreductase, EC 1.1.1.94
   H+ + NADPH + Glycerone-phosphate => NADP + Glycerol-3-phosphate  (cytosol)
   Genes: KDHFCO_05840

3. Acyl-CoA:2-acyl-sn-glycerol-3-phosphate O-acyltransferase, EC 2.3.1.51
   Acyl-CoA + 2-Acyl-sn-glycerol 3-phosphate => H+ + CoA + 1,2-diacyl-sn-glycerol 3-phosphate  (cytosol)
   Genes: KDHFCO_00630

4. CTP:phosphatidate cytidyltransferase, EC 2.7.7.41
   CTP + 1,2-diacyl-sn-glycerol 3-phosphate <=> PPi + H+ + CDP-diacylglycerol  (cytosol)
   Genes: KDHFCO_12530

5. 1-tetradecanoyl-sn-glycerol 3-phosphate O-acyltransferase (n-C12:0), EC 2.3.1.51
   H+ + Dodecanoyl-ACP + 1-dodecanoyl-sn-glycerol 3-phosphate => ACP + 1,2-didodecanoyl-sn-glycerol 3-phosphate  (cytosol)
   Genes: KDHFCO_00630

6. 1-tetradecanoyl-sn-glycerol 3-phosphate O-acyltransferase (n-C14:0), EC 2.3.1.51
   H+ + Myristoyl-ACP + 1-tetradecanoyl-sn-glycerol 3-phosphate <=> ACP + 1,2-ditetradecanoyl-sn-glycerol 3-phosphate  (cytosol)
   Genes: KDHFCO_00630

7. CDP-diacylglycerol synthetase (n-C14:0), EC 2.7.7.41
   CTP + 1,2-ditetradecanoyl-sn-glycerol 3-phosphate => PPi + H+ + CDP-1,2-ditetradecanoylglycerol  (cytosol)
   Genes: KDHFCO_12530

8. CDP-diacylglycerol synthetase (n-C12:0), EC 2.7.7.41
   CTP + 1,2-didodecanoyl-sn-glycerol 3-phosphate => PPi + H+ + CDP-1,2-didodecanoylglycerol  (cytosol)
   Genes: KDHFCO_12530

9. 1-tetradec-7-enoyl-sn-glycerol 3-phosphate O-acyltransferase (n-C14:1), EC 2.3.1.51
   Tetradecenoyl-ACP + 1-tetradec-7-enoyl-sn-glycerol 3-phosphate => ACP + 1,2-ditetradec-7-enoyl-sn-glycerol 3-phosphate  (cytosol)
   Genes: KDHFCO_00630

10. CDP-diacylglycerol synthetase (n-C14:1), EC 2.7.7.41
   CTP + 1,2-ditetradec-7-enoyl-sn-glycerol 3-phosphate => PPi + H+ + CDP-1,2-ditetradec-7-enoylglycerol  (cytosol)
   Genes: KDHFCO_12530

11. 1-hexadecanoyl-sn-glycerol 3-phosphate O-acyltransferase (n-C16:0), EC 2.3.1.51
   Palmitoyl-ACP + 1-hexadecanoyl-sn-glycerol 3-phosphate => ACP + 1,2-dihexadecanoyl-sn-glycerol 3-phosphate  (cytosol)
   Genes: KDHFCO_00630

12. CDP-diacylglycerol synthetase (n-C16:0), EC 2.7.7.41
   CTP + 1,2-dihexadecanoyl-sn-glycerol 3-phosphate => PPi + H+ + CDP-1,2-dihexadecanoylglycerol  (cytosol)
   Genes: KDHFCO_12530

13. 1-hexadec-7-enoyl-sn-glycerol 3-phosphate O-acyltransferase (n-C16:1), EC 2.3.1.51
   Hexadecenoyl-ACP + 1-hexadec-9-enoyl-sn-glycerol 3-phosphate => ACP + 1,2-dihexadec-9-enoyl-sn-glycerol 3-phosphate  (cytosol)
   Genes: KDHFCO_00630

14. CDP-diacylglycerol synthetase (n-C16:1), EC 2.7.7.41
   CTP + 1,2-dihexadec-9-enoyl-sn-glycerol 3-phosphate => PPi + H+ + CDP-1,2-dihexadec-9-enoylglycerol  (cytosol)
   Genes: KDHFCO_12530

15. 1-octadecanoyl-sn-glycerol 3-phosphate O-acyltransferase (n-C18:0), EC 2.3.1.51
   H+ + Octadecanoyl-ACP + 1-octadecanoyl-sn-glycerol 3-phosphate => ACP + 1,2-dioctadecanoyl-sn-glycerol 3-phosphate  (cytosol)
   Genes: KDHFCO_00630

16. CDP-diacylglycerol synthetase (n-C18:0), EC 2.7.7.41
   CTP + 1,2-dioctadecanoyl-sn-glycerol 3-phosphate => PPi + H+ + CDP-1,2-dioctadecanoylglycerol  (cytosol)
   Genes: KDHFCO_12530

17. 1-octadec-7-enoyl-sn-glycerol 3-phosphate O-acyltransferase (n-C18:1), EC 2.3.1.51
   Octadecenoyl-ACP + 1-octadec-11-enoyl-sn-glycerol 3-phosphate => ACP + 1,2-dioctadec-11-enoyl-sn-glycerol 3-phosphate  (cytosol)
   Genes: KDHFCO_00630

18. CDP-diacylglycerol synthetase (n-C18:1), EC 2.7.7.41
   CTP + 1,2-dioctadec-11-enoyl-sn-glycerol 3-phosphate => PPi + H+ + CDP-1,2-dioctadec-11-enoylglycerol  (cytosol)
   Genes: KDHFCO_12530

19. palmitoyl-1-acylglycerol-3-phosphate O-acyltransferase, EC 2.3.1.51
   Palmitoyl-CoA + 1-hexadecanoyl-sn-glycerol 3-phosphate => CoA + 1,2-dihexadecanoyl-sn-glycerol 3-phosphate  (cytosol)
   Genes: KDHFCO_00630

20. myristoyl-1-acylglycerol-3-phosphate O-acyltransferase, EC 2.3.1.51
   H+ + Myristoyl-CoA + 1-tetradecanoyl-sn-glycerol 3-phosphate => CoA + 1,2-ditetradecanoyl-sn-glycerol 3-phosphate  (cytosol)
   Genes: KDHFCO_00630

21. stearoyl-1-acylglycerol-3-phosphate O-acyltransferase, EC 2.3.1.51
   H+ + strcoa + 1-octadecanoyl-sn-glycerol 3-phosphate => CoA + 1,2-dioctadecanoyl-sn-glycerol 3-phosphate  (cytosol)
   Genes: KDHFCO_00630

22. isoheptadecanoyl-1-acylglycerol-3-phosphate O-acyltransferase, EC 2.3.1.51
   fa11coa + 1-isoheptadecanoyl-sn-glycerol 3-phosphate => H+ + CoA + 1,2-diisoheptadecanoyl-sn-glycerol 3-phosphate  (cytosol)
   Genes: KDHFCO_00630

23. isoheptadecanoyl-phosphatidate cytidylyltransferase, EC 2.7.7.41
   CTP + 1,2-diisoheptadecanoyl-sn-glycerol 3-phosphate <=> PPi + H+ + CDP-1,2-diisoheptadecanoylglycerol  (cytosol)
   Genes: KDHFCO_12530

24. anteisoheptadecanoyl-1-acylglycerol-3-phosphate O-acyltransferase, EC 2.3.1.51
   fa12coa + 1-anteisoheptadecanoyl-sn-glycerol 3-phosphate => H+ + CoA + 1,2-dianteisoheptadecanoyl-sn-glycerol 3-phosphate  (cytosol)
   Genes: KDHFCO_00630

25. anteisoheptadecanoyl-phosphatidate cytidylyltransferase, EC 2.7.7.41
   CTP + 1,2-dianteisoheptadecanoyl-sn-glycerol 3-phosphate <=> PPi + H+ + CDP-1,2-dianteisoheptadecanoylglycerol  (cytosol)
   Genes: KDHFCO_12530

26. isotetradecanoyl-1-acylglycerol-3-phosphate O-acyltransferase, EC 2.3.1.51
   fa1coa + 1-isotetradecanoyl-sn-glycerol 3-phosphate => H+ + CoA + 1,2-diisotetradecanoyl-sn-glycerol 3-phosphate  (cytosol)
   Genes: KDHFCO_00630

27. isotetradecanoyl-phosphatidate cytidylyltransferase, EC 2.7.7.41
   CTP + 1,2-diisotetradecanoyl-sn-glycerol 3-phosphate <=> PPi + H+ + CDP-1,2-diisotetradecanoylglycerol  (cytosol)
   Genes: KDHFCO_12530

28. isopentadecanoyl-1-acylglycerol-3-phosphate O-acyltransferase, EC 2.3.1.51
   fa3coa + 1-isopentadecanoyl-sn-glycerol 3-phosphate => H+ + CoA + 1,2-diisopentadecanoyl-sn-glycerol 3-phosphate  (cytosol)
   Genes: KDHFCO_00630

29. isopentadecanoyl-phosphatidate cytidylyltransferase, EC 2.7.7.41
   CTP + 1,2-diisopentadecanoyl-sn-glycerol 3-phosphate <=> PPi + H+ + CDP-1,2-diisopentadecanoylglycerol  (cytosol)
   Genes: KDHFCO_12530

30. anteisopentadecanoyl-1-acylglycerol-3-phosphate O-acyltransferase, EC 2.3.1.51
   fa4coa + 1-anteisopentadecanoyl-sn-glycerol 3-phosphate => H+ + CoA + 1,2-dianteisopentadecanoyl-sn-glycerol 3-phosphate  (cytosol)
   Genes: KDHFCO_00630

31. anteisopentadecanoyl-phosphatidate cytidylyltransferase, EC 2.7.7.41
   CTP + 1,2-dianteisopentadecanoyl-sn-glycerol 3-phosphate <=> PPi + H+ + CDP-1,2-dianteisopentadecanoylglycerol  (cytosol)
   Genes: KDHFCO_12530

32. isohexadecanoyl-1-acylglycerol-3-phosphate O-acyltransferase, EC 2.3.1.51
   fa6coa + 1-isohexadecanoyl-sn-glycerol 3-phosphate => H+ + CoA + 1,2-diisohexadecanoyl-sn-glycerol 3-phosphate  (cytosol)
   Genes: KDHFCO_00630

33. isohexadecanoyl-phosphatidate cytidylyltransferase, EC 2.7.7.41
   CTP + 1,2-diisohexadecanoyl-sn-glycerol 3-phosphate <=> PPi + H+ + CDP-1,2-diisohexadecanoylglycerol  (cytosol)
   Genes: KDHFCO_12530

34. CDP-2-O-(3'-hydroxy)geranyl-3-O-geranyl-sn-glycerol synthase, EC 2.7.7.41
   CTP + 2-O-(3’-hydroxy)geranyl-3-O-geranyl-sn-glycerol => PPi + CDP-2-O-(3’-hydroxy)geranyl-3-O-geranyl-sn-glycerol  (cytosol)
   Genes: KDHFCO_12530

Genes: KDHFCO_05840, KDHFCO_12530, KDHFCO_00630

Subsystem: CDP-diacylglycerol biosynthesis I